Cardiolipin Biosynthesis CL(i-13:0/a-25:0/a-25:0/a-17:0) (SMP0056652, PW057570)

Organism: Homo sapiens
Category: Disease

Reactions
1. NADH + Dihydroxyacetone phosphate + Hydrogen Ion => NAD + Glycerol 3-phosphate; catalysed by Glycerol-3-phosphate dehydrogenase [NAD(+)], cytoplasmic (GPD1)
2. Isotridecanoyl-CoA + Glycerol 3-phosphate => Coenzyme A + LPA(i-13:0/0:0); catalysed by Glycerol-3-phosphate acyltransferase 1, mitochondrial (GPAM)
3. LPA(i-13:0/0:0) + Anteisopentacosanoyl-CoA => Coenzyme A + PA(i-13:0/a-25:0); catalysed by 1-acyl-sn-glycerol-3-phosphate acyltransferase epsilon (AGPAT5)
4. Cytidine triphosphate + PA(i-13:0/a-25:0) => CDP-DG(i-13:0/a-25:0) + Pyrophosphate; catalysed by Phosphatidate cytidylyltransferase 2 (CDS2); EC 2.7.7.41
5. CDP-DG(i-13:0/a-25:0) + Glycerol 3-phosphate => Cytidine monophosphate + PGP(i-13:0/a-25:0); catalysed by CDP-diacylglycerol--glycerol-3-phosphate 3-phosphatidyltransferase, mitochondrial (PGS1); EC 2.7.8.5
6. Water + PGP(i-13:0/a-25:0) => PG(i-13:0/a-25:0) + Phosphate; catalysed by Phosphatidylglycerophosphatase and protein-tyrosine phosphatase 1 (PTPMT1)
7. CDP-DG(a-25:0/a-17:0) + PG(i-13:0/a-25:0) => CL(i-13:0/a-25:0/a-25:0/a-17:0) + Cytidine monophosphate; catalysed by Cardiolipin synthase (CRLS1)

Linked pathways
Glycolysis via Dihydroxyacetone phosphate

Proteins
Phosphatidate cytidylyltransferase 2 (CDS2, O95674); Cardiolipin synthase (CRLS1, Q9UJA2); CDP-diacylglycerol--glycerol-3-phosphate 3-phosphatidyltransferase, mitochondrial (PGS1, Q32NB8); Glycerol-3-phosphate acyltransferase 1, mitochondrial (GPAM, Q9HCL2); Glycerol-3-phosphate dehydrogenase [NAD(+)], cytoplasmic (GPD1, P21695); Phosphatidylglycerophosphatase and protein-tyrosine phosphatase 1 (PTPMT1, Q8WUK0); 1-acyl-sn-glycerol-3-phosphate acyltransferase epsilon (AGPAT5, Q9NUQ2)

Metabolites
Anteisopentacosanoyl-CoA; CDP-DG(a-25:0/a-17:0); CDP-DG(i-13:0/a-25:0); CL(i-13:0/a-25:0/a-25:0/a-17:0); Coenzyme A; Cytidine monophosphate; Cytidine triphosphate; Dihydroxyacetone phosphate; Glycerol 3-phosphate; Hydrogen Ion; Isotridecanoyl-CoA; LPA(i-13:0/0:0); NAD; NADH; PA(i-13:0/a-25:0); PG(i-13:0/a-25:0); PGP(i-13:0/a-25:0); Phosphate; Pyrophosphate; Water

Summary
Cardiolipin (CL) is an important component of the inner mitochondrial membrane where it constitutes about 20% of the total lipid composition. It is essential for the optimal function of numerous enzymes that are involved in mitochondrial energy metabolism. (Wikipedia) Cardiolipin biosynthesis occurs mainly in the mitochondria, but there also exists an alternative synthesis route for CDP-diacylglycerol that takes place in the endoplasmic reticulum. This second route may supplement this pathway. All membrane-localized enzymes are coloured dark green in the image. First, dihydroxyacetone phosphate (or glycerone phosphate) from glycolysis is used by the cytosolic enzyme glycerol-3-phosphate dehydrogenase [NAD(+)] to synthesize sn-glycerol 3-phosphate. Second, the mitochondrial outer membrane enzyme glycerol-3-phosphate acyltransferase esterifies an acyl-group to the sn-1 position of sn-glycerol 3-phosphate to form 1-acyl-sn-glycerol 3-phosphate (lysophosphatidic acid or LPA). Third, the enzyme 1-acyl-sn-glycerol-3-phosphate acyltransferase converts LPA into phosphatidic acid (PA or 1,2-diacyl-sn-glycerol 3-phosphate) by esterifying an acyl-group to the sn-2 position of the glycerol backbone. PA is then transferred to the inner mitochondrial membrane to continue cardiolipin synthesis. Fourth, magnesium-dependent phosphatidate cytidylyltransferase catalyzes the conversion of PA into CDP-diacylglycerol. Fifth, CDP-diacylglycerol--glycerol-3-phosphate 3-phosphatidyltransferase synthesizes phosphatidylglycerophosphate (PGP). Sixth, phosphatidylglycerophosphatase and protein-tyrosine phosphatase dephosphorylates PGP to form phosphatidylglycerol (PG). Last, cardiolipin synthase catalyzes the synthesis of cardiolipin by transferring a phosphatidyl group from a second CDP-diacylglycerol to PG. It requires a divalent metal cation cofactor. Newly synthesized cardiolipins undergo remodeling, a process carried out by the enzyme tafazzin. A mutated tafazzin gene disrupts this post-synthetic remodeling and causes Barth syndrome (BTHS), an X-linked human disease (PMID: 16973164). BTHS patients seem to lack acyl specificity and consequently, many potential cardiolipin species can exist (PMID: 16226238).

References
PMID 16678169, PMID 21173190, PMID 22409430, PMID 18238778, PMID 16460752, PMID 24549054, PMID 7772607, PMID 14702039, PMID 17974005